Membrane bioenergetics in an organism or community that the file does not name
Subsystem of lane122s000528_shovill (franciscozorrilla/soil_auxo), a genome-scale metabolic model of an organism or community that the file does not name. It holds 6 reactions and 19 genes.
The model file names no subsystems; reactions are grouped by the subsystem or pathway that their identifiers have in BiGG, VMH, KEGG or MetaCyc, so a group may be only a fragment of its pathway.

reaction | equation | compartment | EC | gene rule | PMID
FMNRy: FMN reductase  NADPH dependent | FMN C17H19N4O9P + H+ + NADPH -> Flavin mononucleotide reduced C17H21N4O9P + NADP+ | cytosol | - | contig00005_311 | -
HEMEOS_1: Heme O synthase | Farnesyl diphosphate + H2O + Protoheme -> Heme O C49H56FeN4O5 + Diphosphate | cytosol | 2.5.1.- | contig00001_413 or contig00001_713 | -
CYTB_B2: Menaquinol oxidase  71 protons | 2 H+ [cytosol] + Menaquinol 7 [cytosol] + 0.5 O2 [cytosol] -> H2O [cytosol] + 2 H+ [extracellular space] + Menaquinone 7 [cytosol] | several | - | (contig00002_1083 and contig00002_1084) or (contig00005_245 and contig00005_246) | -
NADH4: NADH dehydrogenase  Menaquinone 7  no proton | H+ + Menaquinone 7 + NADH -> Menaquinol 7 + NAD+ | cytosol | - | contig00001_691 or contig00003_547 or contig00003_557 | -
CYTB_B3: Menauinol oxidase  72 protons | 4 H+ [cytosol] + Menaquinol 7 [cytosol] + 0.5 O2 [cytosol] -> H2O [cytosol] + 4 H+ [extracellular space] + Menaquinone 7 [cytosol] | several | - | contig00005_305 and contig00005_306 and contig00005_307 and contig00005_308 | -
NTR3B: Nitrate reductase | 2 H+ [cytosol] + Menaquinol 7 [cytosol] + Nitrate [cytosol] -> H2O [cytosol] + 2 H+ [extracellular space] + Menaquinone 7 [cytosol] + Nitrite [cytosol] | several | - | (contig00004_252 and contig00004_253) or (contig00003_28 and contig00003_29 and contig00003_30) | -